Organism: Homo sapiens
Category: Metabolite Pathway / Metabolic

Summary
A triglyceride (TG, triacylglycerol, TAG, or triacylglyceride) is an ester derived from glycerol and three fatty acids. Triglycerides are the main constituents of body fat in humans and other animals, as well as vegetable fat. They are also present in the blood to enable the bidirectional transference of adipose fat and blood glucose from the liver, and are a major component of human skin oils. (Wikipedia) De novo biosynthesis of triglycerides is also known as the phosphatidic acid pathway, and it is mainly associated with the liver and adipose tissue. All membrane-localized enzymes are coloured dark green in the image. First, dihydroxyacetone phosphate (or glycerone phosphate) from glycolysis is used by the cytosolic enzyme glycerol-3-phosphate dehydrogenase [NAD(+)] to synthesize sn-glycerol 3-phosphate. Second, the mitochondrial outer membrane enzyme glycerol-3-phosphate acyltransferase esterifies an acyl-group to the sn-1 position of sn-glycerol 3-phosphate to form 1-acyl-sn-glycerol 3-phosphate (lysophosphatidic acid or LPA). The next three steps are localized to the endoplasmic reticulum membrane. The enzyme 1-acyl-sn-glycerol-3-phosphate acyltransferase converts LPA into phosphatidic acid (1,2-diacyl-sn-glycerol 3-phosphate) by esterifying an acyl-group to the sn-2 position of the glycerol backbone. Next, magnesium-dependent phosphatidate phosphatase catalyzes the conversion of phosphatidic acid into diacylglycerol. Last, the enzyme diacylglycerol O-acyltransferase synthesizes triacylglycerol from diacylglycerol and a fatty acyl-CoA.

Reactions and transport
1. NADH + Dihydroxyacetone phosphate + Hydrogen Ion => NAD + Glycerol 3-phosphate; catalysed by Glycerol-3-phosphate dehydrogenase [NAD(+)], cytoplasmic (GPD1)
2. Myristoleoyl-CoA + Glycerol 3-phosphate => Coenzyme A + LPA(14:1(9Z)/0:0); catalysed by Glycerol-3-phosphate acyltransferase 1, mitochondrial (GPAM)
3. Tetracosanoyl-CoA + LPA(14:1(9Z)/0:0) => Coenzyme A + PA(14:1(9Z)/24:0); catalysed by 1-acyl-sn-glycerol-3-phosphate acyltransferase alpha (AGPAT1)
4. Water + PA(14:1(9Z)/24:0) => DG(14:1(9Z)/24:0/0:0) + Phosphate; catalysed by Phosphatidate phosphatase LPIN1 (LPIN1)
5. DG(14:1(9Z)/24:0/0:0) + Arachidonyl-CoA => Coenzyme A + TG(14:1(9Z)/24:0/20:4(5Z,8Z,11Z,14Z)); catalysed by Diacylglycerol O-acyltransferase 1 (DGAT1)

Linked pathways
Glycolysis via Dihydroxyacetone phosphate

Proteins
Glycerol-3-phosphate acyltransferase 1, mitochondrial (GPAM, Q9HCL2); Glycerol-3-phosphate dehydrogenase [NAD(+)], cytoplasmic (GPD1, P21695); 1-acyl-sn-glycerol-3-phosphate acyltransferase alpha (AGPAT1, Q99943); Diacylglycerol O-acyltransferase 1 (DGAT1, O75907); Phosphatidate phosphatase LPIN1 (LPIN1, Q14693)

Metabolites
Arachidonyl-CoA; Coenzyme A; DG(14:1(9Z)/24:0/0:0); Dihydroxyacetone phosphate; Glycerol 3-phosphate; Hydrogen Ion; LPA(14:1(9Z)/0:0); Myristoleoyl-CoA; NAD; NADH; PA(14:1(9Z)/24:0); Phosphate; TG(14:1(9Z)/24:0/20:4(5Z,8Z,11Z,14Z)); Tetracosanoyl-CoA; Water

References
PMID 18238778, PMID 21873652, PMID 16214399, PMID 8944226, PMID 24549054, PMID 7772607, PMID 14702039, PMID 17974005

Pathway: De Novo Triacylglycerol Biosynthesis TG(14:1(9Z)/24:0/20:4(5Z,8Z,11Z,14Z)) (SMP0020769, PW021644)